Model Exported from COBRA Toolbox (ashi198/GSMM_internship): Methane metabolism
Organism: an organism or community that the file does not name
49 reactions and 56 genes.

1. ATP:pyruvate,water phosphotransferase
   H2O + ATP + Pyruvate ⇌ Orthophosphate + AMP + Phosphoenolpyruvate  (unknownCompartment1)
   Genes: WP_102295897.1
   Note: Included by getKEGGModelForOrganism (using HMMs)

2. phosphate:oxaloacetate carboxy-lyase (adding phosphate;phosphoenolpyruvate-forming);
   Orthophosphate + Oxaloacetate ⇌ H2O + CO2 + Phosphoenolpyruvate  (unknownCompartment1)
   Genes: WP_198592826.1
   Note: Included by getKEGGModelForOrganism (using HMMs)

3. 2-phospho-D-glycerate hydro-lyase (phosphoenolpyruvate-forming)
   2-Phospho-D-glycerate ⇌ H2O + Phosphoenolpyruvate  (unknownCompartment1)
   Genes: WP_004735393.1
   Note: Included by getKEGGModelForOrganism (using HMMs)

4. Acetate:CoA ligase (AMP-forming)
   ATP + CoA + Acetate ⇌ Diphosphate + AMP + Acetyl-CoA  (unknownCompartment1)
   Genes: WP_102299279.1
   Note: Included by getKEGGModelForOrganism (using HMMs)

5. acetyl-CoA:phosphate acetyltransferase
   Orthophosphate + Acetyl-CoA ⇌ CoA + Acetyl phosphate  (unknownCompartment1)
   Genes: WP_102336583.1 or WP_017088569.1
   Note: Included by getKEGGModelForOrganism (using HMMs)

6. ATP:acetate phosphotransferase
   ATP + Acetate ⇌ ADP + Acetyl phosphate  (unknownCompartment1)
   Genes: WP_017107306.1 or WP_102298611.1
   Note: Included by getKEGGModelForOrganism (using HMMs)

7. acetyl-CoA:2-oxoadipate C-acetyltransferase (thioester-hydrolysing, carboxymethyl forming)
   H2O + Acetyl-CoA + 2-Oxoadipate ⇌ CoA + (R)-(Homo)2-citrate  (unknownCompartment1)
   Genes: WP_102298543.1
   Note: Included by getKEGGModelForOrganism (using HMMs)

8. (R)-(homo)2-citrate hydro-lyase
   (R)-(Homo)2-citrate ⇌ H2O + cis-(Homo)2-aconitate  (unknownCompartment1)
   Genes: WP_102298538.1
   Note: Included by getKEGGModelForOrganism (using HMMs)

9. (-)-threo-iso(homo)2-citrate hydro-lyase
   H2O + cis-(Homo)2-aconitate ⇌ (-)-threo-Iso(homo)2-citrate  (unknownCompartment1)
   Genes: WP_102298538.1
   Note: Included by getKEGGModelForOrganism (using HMMs)

10. (-)-threo-iso(homo)2-citrate:NAD+ oxidoreductase (decarboxylating)
   NAD+ + (-)-threo-Iso(homo)2-citrate ⇌ NADH + CO2 + H+ + 2-Oxopimelate  (unknownCompartment1)
   Genes: WP_102298541.1
   Note: Included by getKEGGModelForOrganism (using HMMs)

11. acetyl-CoA:2-oxopimelate C-acetyltransferase (thioester-hydrolysing, carboxymethyl forming)
   H2O + Acetyl-CoA + 2-Oxopimelate ⇌ CoA + (R)-(Homo)3-citrate  (unknownCompartment1)
   Genes: WP_102298543.1
   Note: Included by getKEGGModelForOrganism (using HMMs)

12. (R)-(homo)3-citrate hydro-lyase
   (R)-(Homo)3-citrate ⇌ H2O + cis-(Homo)3-aconitate  (unknownCompartment1)
   Genes: WP_102298538.1
   Note: Included by getKEGGModelForOrganism (using HMMs)

13. (-)-threo-iso(homo)3-citrate hydro-lyase
   H2O + cis-(Homo)3-aconitate ⇌ (-)-threo-Iso(homo)3-citrate  (unknownCompartment1)
   Genes: WP_102298538.1
   Note: Included by getKEGGModelForOrganism (using HMMs)

14. (-)-threo-iso(homo)3-citrate:NAD+ oxidoreductase (decarboxylating)
   NAD+ + (-)-threo-Iso(homo)3-citrate ⇌ NADH + CO2 + H+ + 2-Oxosuberate  (unknownCompartment1)
   Genes: WP_102298541.1
   Note: Included by getKEGGModelForOrganism (using HMMs)

15. (S)-malate:NAD+ oxidoreductase
   NAD+ + (S)-Malate ⇌ NADH + Oxaloacetate + H+  (unknownCompartment1)
   Genes: WP_010434414.1
   Note: Included by getKEGGModelForOrganism (using HMMs)

16. O-phospho-L-serine phosphohydrolase
   H2O + O-Phospho-L-serine ⇌ Orthophosphate + L-Serine  (unknownCompartment1)
   Genes: WP_017108778.1 or WP_017098476.1 or WP_102300065.1
   Note: Included by getKEGGModelForOrganism (using HMMs)

17. L-Serine:glyoxylate aminotransferase
   Glyoxylate + L-Serine ⇌ Glycine + Hydroxypyruvate  (unknownCompartment1)
   Genes: WP_102298461.1
   Note: Included by getKEGGModelForOrganism (using HMMs)

18. 5,10-Methylenetetrahydrofolate:glycine hydroxymethyltransferase
   H2O + Glycine + 5,10-Methylenetetrahydrofolate ⇌ L-Serine + Tetrahydrofolate  (unknownCompartment1)
   Genes: WP_102279424.1 or WP_054546921.1
   Note: Included by getKEGGModelForOrganism (using HMMs)

19. 5,10-methylenetetrahydromethanopterin:glycine hydroxymethyltransferase
   L-Serine + 5,6,7,8-Tetrahydromethanopterin ⇌ H2O + Glycine + 5,10-Methylenetetrahydromethanopterin  (unknownCompartment1)
   Genes: WP_102279424.1 or WP_054546921.1
   Note: Included by getKEGGModelForOrganism (using HMMs)

20. D-Glycerate:NAD+ 2-oxidoreductase
   NAD+ + D-Glycerate ⇌ NADH + H+ + Hydroxypyruvate  (unknownCompartment1)
   Genes: WP_102298507.1 or WP_017108127.1 or WP_017081793.1 or WP_102299291.1
   Note: Included by getKEGGModelForOrganism (using HMMs)

21. L-tyrosine carboxy-lyase (tyramine-forming)
   L-Tyrosine ⇌ CO2 + Tyramine  (unknownCompartment1)
   Genes: WP_198592804.1 or WP_102336576.1
   Note: Included by getKEGGModelForOrganism (using HMMs)

22. Methane,NADH:oxygen oxidoreductase (hydroxylating)
   NADH + Oxygen + H+ + Methane ⇌ H2O + NAD+ + Methanol  (unknownCompartment1)
   Genes: WP_102296463.1 or WP_102295075.1 or WP_102300377.1
   Note: Included by getKEGGModelForOrganism (using HMMs)

23. methanol:NAD+ oxidoreductase
   NAD+ + Methanol ⇌ NADH + Formaldehyde + H+  (unknownCompartment1)
   Genes: WP_009845589.1
   Note: Included by getKEGGModelForOrganism (using HMMs)

24. Formaldehyde:NAD+ oxidoreductase
   H2O + NAD+ + Formaldehyde ⇌ NADH + Formate + H+  (unknownCompartment1)
   Genes: WP_102295583.1
   Note: Included by getKEGGModelForOrganism (using HMMs)

25. formate:NADP+ oxidoreductase
   NADP+ + Formate ⇌ NADPH + CO2 + H+  (unknownCompartment1)
   Genes: WP_102295275.1
   Note: Included by getKEGGModelForOrganism (using HMMs)

26. formate:NAD+ oxidoreductase
   NAD+ + Formate ⇌ NADH + CO2 + H+  (unknownCompartment1)
   Genes: WP_102295275.1 or WP_065103416.1 or WP_010440854.1 or WP_099167314.1
   Note: Included by getKEGGModelForOrganism (using HMMs)

27. S-Formylglutathione hydrolase
   H2O + S-Formylglutathione ⇌ Glutathione + Formate  (unknownCompartment1)
   Genes: WP_017089684.1
   Note: Included by getKEGGModelForOrganism (using HMMs)

28. formaldehyde:formaldehyde oxidoreductase
   H2O + 2 Formaldehyde ⇌ Formate + Methanol  (unknownCompartment1)
   Genes: WP_009845589.1
   Note: Included by getKEGGModelForOrganism (using HMMs)

29. formate:coenzyme-F420 oxidoreductase
   Formate + Coenzyme F420 ⇌ CO2 + Reduced coenzyme F420  (unknownCompartment1)
   Genes: WP_102295275.1
   Note: Included by getKEGGModelForOrganism (using HMMs)

30. coenzyme B,coenzyme M,ferredoxin:formate oxidoreductase
   2 CO2 + 2 H+ + 2 Reduced ferredoxin + Coenzyme M + Coenzyme B ⇌ 2 Formate + 2 Oxidized ferredoxin + Coenzyme M 7-mercaptoheptanoylthreonine-phosphate heterodisulfide  (unknownCompartment1)
   Genes: WP_102295275.1
   Note: Included by getKEGGModelForOrganism (using HMMs)

31. R12754
   CO2 + Hydrogen ⇌ Formate  (unknownCompartment1)
   Genes: WP_102295275.1
   Note: Included by getKEGGModelForOrganism (using HMMs)

32. carbon-monoxide,water:ferredoxin oxidoreductase
   H2O + 2 Oxidized ferredoxin + CO ⇌ CO2 + 2 H+ + 2 Reduced ferredoxin  (unknownCompartment1)
   Genes: WP_017106644.1 or WP_009848842.1
   Note: Included by getKEGGModelForOrganism (using HMMs)

33. dimethylamine:electron-transferring flavoprotein oxidoreductase
   H2O + Dimethylamine + Electron-transferring flavoprotein ⇌ Formaldehyde + Methylamine + Reduced electron-transferring flavoprotein  (unknownCompartment1)
   Genes: WP_198592809.1
   Note: Included by getKEGGModelForOrganism (using HMMs)

34. trimethylamine:electron-transferring flavoprotein oxidoreductase(demethylating)
   H2O + Trimethylamine + Electron-transferring flavoprotein ⇌ Formaldehyde + Dimethylamine + Reduced electron-transferring flavoprotein  (unknownCompartment1)
   Genes: WP_198592809.1
   Note: Included by getKEGGModelForOrganism (using HMMs)

35. D-arabino-hex-3-ulose-6-phosphate formaldehyde-lyase (D-ribulose-5-phosphate-forming)
   Formaldehyde + D-Ribulose 5-phosphate ⇌ D-arabino-Hex-3-ulose 6-phosphate  (unknownCompartment1)
   Genes: WP_102299211.1 or WP_267240631.1 or WP_102296268.1
   Note: Included by getKEGGModelForOrganism (using HMMs)

36. D-arabino-hex-3-ulose-6-phosphate isomerase
   D-arabino-Hex-3-ulose 6-phosphate ⇌ D-Fructose 6-phosphate  (unknownCompartment1)
   Genes: WP_102299211.1 or WP_102296268.1
   Note: Included by getKEGGModelForOrganism (using HMMs)

37. ATP:D-fructose-6-phosphate 1-phosphotransferase
   ATP + D-Fructose 6-phosphate ⇌ ADP + D-Fructose 1,6-bisphosphate  (unknownCompartment1)
   Genes: WP_029223212.1 or WP_102295967.1
   Note: Included by getKEGGModelForOrganism (using HMMs)

38. D-Fructose-1,6-bisphosphate 1-phosphohydrolase
   H2O + D-Fructose 1,6-bisphosphate ⇌ Orthophosphate + D-Fructose 6-phosphate  (unknownCompartment1)
   Genes: WP_017107754.1 or WP_102300401.1
   Note: Included by getKEGGModelForOrganism (using HMMs)

39. D-fructose-1,6-bisphosphate D-glyceraldehyde-3-phosphate-lyase (glycerone-phosphate-forming)
   D-Fructose 1,6-bisphosphate ⇌ Glycerone phosphate + D-Glyceraldehyde 3-phosphate  (unknownCompartment1)
   Genes: WP_102299476.1
   Note: Included by getKEGGModelForOrganism (using HMMs)

40. L-glutamate:methylamine 1,3-dicarboxypropyltransferase (N-methyl-L-glutamate-forming)
   L-Glutamate + Methylamine ⇌ Ammonia + N-Methyl-L-glutamate  (unknownCompartment1)
   Genes: WP_102299368.1
   Note: Included by getKEGGModelForOrganism (using HMMs)

41. (S)-malate:CoA ligase (ADP-forming)
   ATP + CoA + (S)-Malate ⇌ ADP + Orthophosphate + L-Malyl-CoA  (unknownCompartment1)
   Genes: WP_004734209.1 or WP_004734210.1
   Note: Included by getKEGGModelForOrganism (using HMMs)

42. trimethylamine:cytochrome c oxidoreductase
   H2O + 2 Ferricytochrome c + Trimethylamine ⇌ 2 H+ + 2 Ferrocytochrome c + Trimethylamine N-oxide  (unknownCompartment1)
   Genes: WP_102364397.1
   Note: Included by getKEGGModelForOrganism (using HMMs)

43. 3-Phosphoserine:2-oxoglutarate aminotransferase
   2-Oxoglutarate + O-Phospho-L-serine ⇌ L-Glutamate + 3-Phosphonooxypyruvate  (unknownCompartment1)
   Genes: WP_029226041.1
   Note: Included by getKEGGModelForOrganism (using HMMs)

44. L-glutamate:coenzyme gamma-F420-2 (ADP-forming)
   ATP + L-Glutamate + Coenzyme F420 ⇌ ADP + Orthophosphate + Coenzyme F420-3  (unknownCompartment1)
   Genes: WP_012601042.1
   Note: Included by getKEGGModelForOrganism (using HMMs)

45. 3-Phospho-D-glycerate:NAD+ 2-oxidoreductase
   NAD+ + 3-Phospho-D-glycerate ⇌ NADH + H+ + 3-Phosphonooxypyruvate  (unknownCompartment1)
   Genes: WP_017108127.1
   Note: Included by getKEGGModelForOrganism (using HMMs)

46. S-(hydroxymethyl)glutathione dehydrogenase
   NAD+ + S-(Hydroxymethyl)glutathione ⇌ NADH + H+ + S-Formylglutathione  (unknownCompartment1)
   Genes: WP_017064961.1
   Note: Included by getKEGGModelForOrganism (using HMMs)

47. (2R)-3-sulfolactate:NAD+ oxidoreductase
   NAD+ + (2R)-3-Sulfolactate ⇌ NADH + H+ + 3-Sulfopyruvate  (unknownCompartment1)
   Genes: WP_010434414.1 or WP_009845879.1
   Note: Included by getKEGGModelForOrganism (using HMMs)

48. ATP:(R)-glycerate 2-phosphotransferase
   ATP + D-Glycerate ⇌ ADP + 2-Phospho-D-glycerate  (unknownCompartment1)
   Genes: WP_102299235.1 or WP_102297700.1
   Note: Included by getKEGGModelForOrganism (using HMMs)

49. D-phosphoglycerate 2,3-phosphomutase
   2-Phospho-D-glycerate ⇌ 3-Phospho-D-glycerate  (unknownCompartment1)
   Genes: WP_102300065.1 or WP_102296382.1
   Note: Included by getKEGGModelForOrganism (using HMMs)

Genes: WP_102295275.1, WP_102295897.1, WP_102336583.1, WP_017088569.1, WP_102299279.1, WP_017107306.1, WP_102298611.1, WP_010434414.1, WP_198592826.1, WP_065103416.1, WP_010440854.1, WP_099167314.1, WP_017089684.1, WP_017108778.1, WP_017098476.1, WP_102300065.1, WP_102298461.1, WP_102295583.1, WP_009845589.1, WP_004735393.1, WP_198592804.1, WP_102336576.1, WP_029223212.1, WP_102295967.1, WP_017107754.1, WP_102300401.1, WP_102279424.1, WP_054546921.1, WP_102299476.1, WP_102296463.1, WP_102295075.1, WP_102300377.1, WP_004734209.1, WP_004734210.1, WP_102298507.1, WP_017108127.1, WP_017081793.1, WP_102299291.1, WP_102296382.1, WP_102299368.1, WP_198592809.1, WP_102364397.1, WP_029226041.1, WP_102299211.1, WP_267240631.1, WP_102296268.1, WP_017064961.1, WP_009845879.1, WP_017106644.1, WP_009848842.1, WP_102298541.1, WP_102298543.1, WP_102299235.1, WP_102297700.1, WP_012601042.1, WP_102298538.1